Integrated stress response (ISR) signaling pathway - Mycobacterium tuberculosis variant bovis BCG Pasteur 1173P2
KEGG pathway mbb04156
Organism: Mycobacterium tuberculosis variant bovis BCG Pasteur 1173P2 (Prokaryotes > Bacteria > Actinomycetota > Mycobacterium)
Genes are placed on KEGG's reference pathway by orthology. The organism may not use every step.
Class: Cellular Processes > Cell growth and death

[Genes]
* htpG (BCG_2315c): Probable chaperone protein htpG [K04079]
* tRNA-Met (metT): tRNA-Met [K14230]
* tRNA-Met (metU): tRNA-Met [K14230]
* tRNA-Met (metV): tRNA-Met [K14230]
* dnaK (BCG_0389): Probable chaperone protein dnaK [K04043]
* groEL2 (BCG_0479): 60 KDA chaperonin 2 groel2 [K04077; EC 5.6.1.7]
* groEL1 (BCG_3487c): 60 kDa chaperonin 1 groEL1 [K04077; EC 5.6.1.7]
